EMBL GEMs Clostridium ventriculi 2789STDY5834858: Nucleotide Metabolism
Organism: Clostridium ventriculi 2789STDY5834858
3 reactions and 3 genes.
The model file names no subsystems; reactions are grouped by the subsystem or pathway that their identifiers have in BiGG, VMH, KEGG or MetaCyc, so a group may be only a fragment of its pathway.

reaction | equation | compartment | EC | gene rule | PMID
ADK2: Adenylate kinase (Inorganic triphosphate) | AMP + Inorganic triphosphate ⇌ ADP + Diphosphate | cytosol | 2.7.4.3 | WP_055259965.1 | -
CMPDAi: CMP deaminase | CMP + H+ + H2O → Ammonium + UMP | cytosol | 3.5.4.12 | WP_070101121.1 | -
CTPS1: CTP synthase  NH3 | ATP + Ammonium + UTP → ADP + CTP + 2 H+ + Phosphate | cytosol | 6.3.4.2 | WP_055259573.1 | -

Genes: WP_055259965.1, WP_070101121.1, WP_055259573.1